Purine metabolism in Caldisphaera lagunensis (strain DSM 15908 / JCM 11604 / IC-154)
Subsystem of Path2Models BMID000000142133, a genome-scale metabolic model of Caldisphaera lagunensis (strain DSM 15908 / JCM 11604 / IC-154). It holds 47 reactions and 44 genes.
The model assigns no subsystems; reactions are grouped by the KEGG pathway of their KEGG reaction, so a group may be only a fragment of its pathway. Arrows are two-way because the pipeline did not curate directions.

1. ATP:pyruvate 2-O-phosphotransferase (MNXR4545_i), EC 2.7.1.40
   pyruvate + ATP ⇌ H(+) + ADP + phosphoenolpyruvate  (intracellular)
   Genes: pyk or ndk or ppsA

2. GTP:pyruvate 2-O-phosphotransferase (MNXR59149_i), EC 2.7.1.40
   H(+) + pyruvate + GTP ⇌ H(+) + GDP(2-) + phosphoenolpyruvate  (intracellular)
   Genes: pyk or ndk

3. 2'-Deoxyguanosine 5'-diphosphate:oxidized-thioredoxin 2'-oxidoreductase (MNXR55888_i), EC 1.17.4.1
   thioredoxin + GDP(2-) ⇌ thioredoxin disulfide + H2O + dGDP  (intracellular)
   Genes: CALAG_RS05960

4. ATP:dGDP phosphotransferase (MNXR55762_i), EC 2.7.4.6
   H(+) + ATP + dGDP ⇌ dGTP(3-) + ADP  (intracellular)
   Genes: ndk or pyk

5. Deoxyguanosine 5'-triphosphate:DNA deoxynucleotidyltransferase (DNA-directed) (MNXR14583_i), EC 2.7.7.7
   diphosphate(3-) + DNA ⇌ dGTP(3-) + DNA  (intracellular)
   Genes: CALAG_RS02395 or CALAG_RS03660 or CALAG_RS05330 or CALAG_RS05405

6. 2'-Deoxyguanosine 5'-triphosphate diphosphohydrolase (MNXR3894_i), EC 3.5.4.25, 3.6.1.-, 3.6.1.19, 3.6.1.23, 3.6.1.55, 3.6.1.56
   H2O + dGTP(3-) ⇌ H(+) + diphosphate(3-) + dGMP(2-)  (intracellular)
   Genes: CALAG_RS01090

7. 2'-Deoxyguanosine 5'-monophosphate phosphohydrolase (MNXR3881_i), EC 3.1.3.2, 3.1.3.31, 3.1.3.5, 3.1.3.6, 3.6.1.11
   H2O + dGMP(2-) ⇌ 2'-deoxyguanosine + phosphate  (intracellular)
   Genes: surE

8. ATP:deoxyguanosine 5'-phosphotransferase (MNXR1527_i), EC 2.7.1.113, 2.7.1.74
   H(+) + dGMP(2-) + ADP ⇌ ATP + 2'-deoxyguanosine  (intracellular)
   Genes: surE

9. ATP diphosphate-lyase (cyclizing; 3',5'-cyclic-AMP-forming) (MNXR485_i), EC 4.6.1.1
   ATP ⇌ diphosphate(3-) + 3',5'-cyclic AMP(1-)  (intracellular)
   Genes: cyaB

10. ATP:polynucleotide adenylyltransferase (MNXR59150_i), EC 2.7.7.19, 2.7.7.48, 2.7.7.6
   ATP + A 3'-phosphopolynucleotide ⇌ diphosphate(3-) + A 3'-phosphopolynucleotide  (intracellular)
   Genes: CALAG_RS01765 or spt4 or CALAG_RS02375 or CALAG_RS02695 or CALAG_RS05450 or CALAG_RS05660 or CALAG_RS05935 or CALAG_RS05945 or CALAG_RS07330 or CALAG_RS07335 or rpoA1 or rpoA2 or CALAG_RS02260 or CALAG_RS06680

11. GTP:RNA guanylyltransferase (DNA-directed) (MNXR59156_i), EC 2.7.7.48, 2.7.7.6
   A 3'-phosphopolynucleotide + GTP ⇌ diphosphate(3-) + A 3'-phosphopolynucleotide  (intracellular)
   Genes: CALAG_RS01765 or spt4 or CALAG_RS02375 or CALAG_RS02695 or CALAG_RS05450 or CALAG_RS05660 or CALAG_RS05935 or CALAG_RS05945 or CALAG_RS07330 or CALAG_RS07335 or rpoA1 or rpoA2 or CALAG_RS02260 or CALAG_RS06680

12. Deoxyadenosine 5'-triphosphate:DNA deoxynucleotidyltransferase (DNA-directed) (MNXR14582_i), EC 2.7.7.7
   diphosphate(3-) + DNA ⇌ dATP + DNA  (intracellular)
   Genes: CALAG_RS02395 or CALAG_RS03660 or CALAG_RS05330 or CALAG_RS05405

13. ATP:dADP phosphotransferase (MNXR55765_i), EC 2.7.4.6
   ATP + dADP ⇌ dATP + ADP  (intracellular)
   Genes: ndk or pyk

14. dATP:pyruvate 2-O-phosphotransferase (MNXR59224_i), EC 2.7.1.40
   pyruvate + dATP ⇌ H(+) + dADP + phosphoenolpyruvate  (intracellular)
   Genes: pyk or ndk

15. 2'-Deoxyadenosine 5'-diphosphate:oxidized-thioredoxin 2'-oxidoreductase (MNXR55886_i), EC 1.17.4.1
   thioredoxin + ADP ⇌ thioredoxin disulfide + H2O + dADP  (intracellular)
   Genes: CALAG_RS05960

16. ATP:dAMP phosphotransferase (MNXR55198_i), EC 2.7.4.11, 2.7.4.3
   dADP + ADP ⇌ ATP + dAMP  (intracellular)
   Genes: CALAG_RS01820

17. 2'-Deoxyadenosine 5'-monophosphate phosphohydrolase (MNXR3879_i), EC 3.1.3.5
   H2O + dAMP ⇌ 2'-deoxyadenosine + phosphate  (intracellular)
   Genes: surE

18. ATP:deoxyadenosine 5'-phosphotransferase (MNXR1405_i), EC 2.7.1.74, 2.7.1.76
   H(+) + dAMP + ADP ⇌ ATP + 2'-deoxyadenosine  (intracellular)
   Genes: surE

19. dGTP:pyruvate 2-O-phosphotransferase (MNXR59293_i), EC 2.7.1.40
   pyruvate + dGTP(3-) ⇌ H(+) + dGDP + phosphoenolpyruvate  (intracellular)
   Genes: pyk or ndk

20. AMP:diphosphate phospho-D-ribosyltransferase (MNXR54984_i), EC 2.4.2.7, 2.4.2.8
   adenine + 5-phosphoribosyl diphosphate ⇌ diphosphate(3-) + AMP  (intracellular)
   Genes: CALAG_RS02835

21. Xanthosine-5'-phosphate:ammonia ligase (AMP-forming) (MNXR2788_i), EC 6.3.4.1, 6.3.5.2
   2 H(+) + diphosphate(3-) + GMP(3-) + AMP ⇌ NH4(+) + 5'-xanthylate(2-) + ATP  (intracellular)
   Genes: guaA

22. Adenine aminohydrolase (MNXR473_i), EC 3.5.4.2
   H(+) + adenine + H2O ⇌ NH4(+) + hypoxanthine  (intracellular)
   Genes: ade

23. ATP:carbamate phosphotransferase (MNXR1064_i), EC 2.7.2.2
   2 H(+) + carbamoyl phosphate(2-) + ADP ⇌ CO(2) + NH4(+) + ATP  (intracellular)
   Genes: arcC

24. IMP:NAD+ oxidoreductase (MNXR3100_i), EC 1.1.1.205
   H(+) + NADH(2-) + 5'-xanthylate(2-) ⇌ IMP(2-) + H2O + NAD(+)  (intracellular)
   Genes: guaB

25. Inosine 5'-monophosphate phosphohydrolase (MNXR3873_i), EC 3.1.3.1, 3.1.3.31, 3.1.3.5
   inosine + phosphate ⇌ IMP(2-) + H2O  (intracellular)
   Genes: surE

26. Inosine 5'-triphosphate pyrophosphohydrolase (MNXR3904_i), EC 3.6.1.-, 3.6.1.19, 3.6.1.8
   H2O + ITP(3-) ⇌ H(+) + diphosphate(3-) + IMP(2-)  (intracellular)
   Genes: CALAG_RS01090

27. Xanthosine-5'-phosphate:L-glutamine amido-ligase (AMP-forming) (MNXR32727_i), EC 6.3.4.1, 6.3.5.2
   H2O + 5'-xanthylate(2-) + ATP + L-glutamine zwitterion ⇌ 2 H(+) + diphosphate(3-) + GMP(3-) + AMP + L-glutamate  (intracellular)
   Genes: guaA

28. Guanosine 5'-monophosphate phosphohydrolase (MNXR3882_i), EC 3.1.3.1, 3.1.3.2, 3.1.3.25, 3.1.3.31, 3.1.3.5, 3.1.3.6, 3.6.1.11
   guanosine + phosphate ⇌ GMP(3-) + H2O  (intracellular)
   Genes: surE

29. GTP diphosphohydrolase (diphosphate-forming) (MNXR3897_i), EC 3.5.4.25, 3.6.1.19, 3.6.1.55, 3.6.1.8, 3.6.1.9
   H2O + GTP ⇌ H(+) + diphosphate(3-) + GMP(3-)  (intracellular)
   Genes: CALAG_RS01090

30. GMP:diphosphate 5-phospho-alpha-D-ribosyltransferase (MNXR55611_i), EC 2.4.2.22, 2.4.2.7, 2.4.2.8
   guanine + 5-phosphoribosyl diphosphate ⇌ diphosphate(3-) + GMP(3-)  (intracellular)
   Genes: CALAG_RS02835

31. ATP:sulfate adenylyltransferase (MNXR4764_i), EC 2.7.7.4
   H(+) + ATP + sulfate ⇌ diphosphate(3-) + adenosine 5'-phosphosulfate  (intracellular)
   Genes: sat

32. ATP:adenylylsulfate 3'-phosphotransferase (MNXR513_i), EC 2.7.1.25
   H(+) + 3'-phosphoadenosine-5'-phosphosulfate + ADP ⇌ adenosine 5'-phosphosulfate + ATP  (intracellular)
   Genes: cysC

33. XTP pyrophosphohydrolase (MNXR3896_i), EC 3.6.1.-, 3.6.1.19
   H(+) + diphosphate(3-) + 5'-xanthylate(2-) ⇌ XTP(3-) + H2O  (intracellular)
   Genes: CALAG_RS01090

34. 2'-Deoxyinosine-5'-triphosphate pyrophosphohydrolase (MNXR55792_i), EC 3.6.1.-, 3.6.1.19
   dITP + H2O ⇌ H(+) + diphosphate(3-) + dIMP  (intracellular)
   Genes: CALAG_RS01090

35. GTP diphosphate-lyase (cyclizing; 3',5'-cyclic-GMP-forming) (MNXR2843_i), EC 4.6.1.1, 4.6.1.2
   diphosphate(3-) + 3',5'-cyclic GMP(1-) ⇌ GTP  (intracellular)
   Genes: cyaB

36. 1-(5'-Phosphoribosyl)-5-amino-4-imidazolecarboxamide:pyrophosphate phosphoribosyltransferase (MNXR54985_i), EC 2.4.2.7
   5-phosphoribosyl diphosphate + 5-amino-4-imidazolecarboxyamide ⇌ diphosphate(3-) + 5-amino-1-(5-phospho-D-ribosyl)imidazole-4-carboxamide(2-)  (intracellular)
   Genes: CALAG_RS02835

37. Xanthosine 5'-phosphate phosphohydrolase (MNXR3872_i), EC 3.1.3.5
   H2O + 5'-xanthylate(2-) ⇌ xanthosine + phosphate  (intracellular)
   Genes: surE

38. ATP:GDP phosphotransferase (MNXR55757_i), EC 2.7.4.6, 2.7.4.8
   H(+) + GTP + ADP ⇌ ATP + GDP(2-)  (intracellular)
   Genes: ndk or pyk

39. ATP:D-ribose-5-phosphate diphosphotransferase (MNXR55861_i), EC 2.7.6.1
   H(+) + AMP + 5-phosphoribosyl diphosphate ⇌ ATP + D-ribose 5-phosphate  (intracellular)
   Genes: prs

40. D-Ribose 1,5-phosphomutase (MNXR55844_i), EC 5.4.2.2, 5.4.2.7
   alpha-D-ribose 1-phosphate(2-) ⇌ D-ribose 5-phosphate  (intracellular)
   Genes: glmM

41. ATP:ADP phosphatransferase (MNXR883_i), EC 2.4.2.12, 2.7.4.6, 3.6.4.10
   ATP + ADP ⇌ ATP + ADP  (intracellular)
   Genes: ndk or pyk

42. ATP:AMP phosphotransferase (MNXR479_i), EC 2.7.4.3
   AMP + ATP ⇌ 2 ADP  (intracellular)
   Genes: CALAG_RS01820

43. ATP:IDP phosphotransferase (MNXR55766_i), EC 2.7.4.6
   H(+) + ATP + IDP ⇌ ITP(3-) + ADP  (intracellular)
   Genes: ndk

44. ATP:dIDP phosphotransferase (MNXR55758_i), EC 2.7.4.6
   dIDP + ATP ⇌ dITP + ADP  (intracellular)
   Genes: ndk

45. ATP phosphohydrolase (MNXR892_i), EC 3.6.3.6
   H2O + ATP ⇌ H(+) + ADP + phosphate  (intracellular)
   Genes: CALAG_RS05815 or CALAG_RS00225 or CALAG_RS03530 or CALAG_RS05880 or CALAG_RS05885 or CALAG_RS05890 or CALAG_RS05895 or CALAG_RS05900 or CALAG_RS06910

46. ATP:adenosine 5'-phosphotransferase (MNXR486_i), EC 2.7.1.20, 2.7.1.74
   H(+) + AMP + ADP ⇌ adenosine + ATP  (intracellular)
   Genes: surE

47. Adenosine 5'-monophosphate phosphohydrolase (MNXR3880_i), EC 3.1.3.1, 3.1.3.2, 3.1.3.31, 3.1.3.5, 3.1.3.6, 3.6.1.11, 3.6.1.5, 3.6.1.9
   adenosine + phosphate ⇌ AMP + H2O  (intracellular)
   Genes: surE

Genes: pyk, ndk, ppsA, prs, glmM, CALAG_RS05960, cyaB, CALAG_RS01765, spt4, CALAG_RS02375, CALAG_RS02695, CALAG_RS05450, CALAG_RS05660, CALAG_RS05935, CALAG_RS05945, CALAG_RS07330, CALAG_RS07335, rpoA1, rpoA2, CALAG_RS02260, CALAG_RS06680, CALAG_RS02395, CALAG_RS03660, CALAG_RS05330, CALAG_RS05405, CALAG_RS01820, surE, CALAG_RS02835, ade, guaB, guaA, sat, cysC, CALAG_RS01090, CALAG_RS05815, CALAG_RS00225, CALAG_RS03530, CALAG_RS05880, CALAG_RS05885, CALAG_RS05890, CALAG_RS05895, CALAG_RS05900, CALAG_RS06910, arcC